Butanoate metabolism in Enterococcus faecalis (strain 62)
Subsystem of Path2Models BMID000000142826, a genome-scale metabolic model of Enterococcus faecalis (strain 62). It holds 10 reactions and 16 genes.
The model assigns no subsystems; reactions are grouped by the KEGG pathway of their KEGG reaction, so a group may be only a fragment of its pathway. Arrows are two-way because the pipeline did not curate directions.

1. acetyl-CoA:acetoacetyl-CoA C-acetyltransferase (thioester-hydrolysing, carboxymethyl-forming), EC 2.3.3.10, 4.1.3.5
   H(+) + CoA + (3S)-3-hydroxy-3-methylglutaryl-CoA(5-) <-> acetoacetyl-CoA(4-) + H2O + acetyl-CoA(4-)  (intracellular)
   Genes: EF62_1814

2. Acetyl-CoA:acetyl-CoA C-acetyltransferase, EC 2.3.1.16, 2.3.1.9
   CoA + acetoacetyl-CoA(4-) <-> 2 acetyl-CoA(4-)  (intracellular)
   Genes: EF62_1815

3. Acetyl-CoA:formate C-acetyltransferase, EC 1.97.1.4, 2.3.1.54
   CoA + pyruvate <-> acetyl-CoA(4-) + formate  (intracellular)
   Genes: EF62_1995 or EF62_1804 or EF62_1805 or EF62_1806 or EF62_1807 or EF62_2039

4. pyruvate:ferredoxin 2-oxidoreductase (CoA-acetylating), EC 1.2.7.-, 1.2.7.1
   H(+) + CO(2) + reduced ferredoxin + acetyl-CoA(4-) <-> CoA + oxidized ferredoxin + pyruvate  (intracellular)
   Genes: EF62_1804 or EF62_1805 or EF62_1806 or EF62_1807 or EF62_1995 or EF62_2039 or EF62_2458 or EF62_2730

5. pyruvate:pyruvate acetaldehydetransferase (decarboxylating), EC 2.2.1.6, 4.1.3.18
   H(+) + 2 pyruvate <-> CO(2) + 2-acetyllactate  (intracellular)
   Genes: EF62_1657

6. 2-Acetolactate carboxy-lyase, EC 4.1.1.5
   H(+) + 2-acetyllactate <-> CO(2) + (R)-acetoin  (intracellular)
   Genes: EF62_1658

7. ATP:butanoate 1-phosphotransferase, EC 2.7.2.7
   ATP + butyrate <-> butanoyl phosphate(2-) + ADP  (intracellular)
   Genes: EF62_2040

8. butanoyl-CoA:phosphate butanoyltransferase, EC 2.3.1.19
   CoA + butanoyl phosphate(2-) <-> butanoyl-CoA + phosphate  (intracellular)
   Genes: EF62_2041

9. butanal:NAD+ oxidoreductase (CoA-acylating), EC 1.2.1.10, 1.2.1.57
   H(+) + NADH(2-) + butanoyl-CoA <-> butanal + CoA + NAD(+)  (intracellular)
   Genes: EF62_1273

10. Succinate:ubiquinone oxidoreductase, EC 1.3.5.1
   succinate(2-) + Ubiquinone <-> Ubiquinol + fumarate(2-)  (intracellular)
   Genes: EF62_2728

Genes: EF62_1815, EF62_1814, EF62_1657, EF62_1995, EF62_1804, EF62_1805, EF62_1806, EF62_1807, EF62_2039, EF62_2041, EF62_1273, EF62_2040, EF62_1658, EF62_2458, EF62_2730, EF62_2728